One subsystem of AGORA2 Salmonella enterica subsp enterica serovar Agona str 29 O 08, a genome-scale metabolic model of Salmonella enterica subsp enterica serovar Agona str 29 O 08, version 2.01: 6 reactions and 13 genes.

1. Oxaloacetate Decarboxylase, EC 1.1.1.38, 1.1.1.40, 4.1.1.-, 4.1.1.3
   H+ + Oxaloacetate => CO2 + Pyruvate  (cytosol)
   Genes: SA29_RS16275 or SA29_RS27300

2. Propanoate:CoA ligase (AMP-forming) irreversible
   ATP + H+ + Propionate => Propinol adenylate + Diphosphate  (cytosol)
   Genes: WP_000083877.1 or SA29_RS26130

3. Propinol Adenylate:Coa Ligase (AMP-Forming) Ec:6.2.1.17 Ec:6.2.1.1
   Propinol adenylate + CoA <=> AMP + H+ + Propanoyl-CoA  (cytosol)
   Genes: WP_000083877.1 or SA29_RS26130

4. ATP:(R)-Glycerate 3-Phosphotransferase Ec:2.7.1.31
   ATP + D-glycerate => 3-Phospho-D-glycerate + ADP + H+  (cytosol)
   Genes: (WP_000706331.1 or SA29_RS21725 or SA29_RS20615 or SA29_RS17185 or WP_000706369.1 or WP_000706487.1) or (SA29_RS09775 or SA29_RS24520)

5. Isocitrate:NADP+ Oxidoreductase (Decarboxylating) Ec:1.1.1.42
   Isocitrate + NADP+ <=> oxalatosuccinate(3-) + H+ + NADPH  (cytosol)
   Genes: SA29_RS08785

6. Oxalosuccinate:NADP+ Oxidoreductase (Decarboxylating) Ec:1.1.1.42
   oxalatosuccinate(3-) + H+ => 2-Oxoglutarate + CO2  (cytosol)
   Genes: SA29_RS08785

Subsystem: Unassigned